Tyrosine metabolism in Haemophilus influenzae (strain 10810)
Subsystem of Path2Models BMID000000141564, a genome-scale metabolic model of Haemophilus influenzae (strain 10810). It holds 7 reactions and 6 genes.
The model assigns no subsystems; reactions are grouped by the KEGG pathway of their KEGG reaction, so a group may be only a fragment of its pathway. Arrows are two-way because the pipeline did not curate directions.

1. L-tyrosine:2-oxoglutarate aminotransferase, EC 2.6.1.1, 2.6.1.5, 2.6.1.57, 2.6.1.9
   2-oxoglutarate + L-tyrosine zwitterion <-> 3-(4-hydroxyphenyl)pyruvate + L-glutamate  (intracellular)
   Genes: HIB_17970 or HIB_06000 or HIB_13230 or MetaCyc_GHI0_1851_MONOMER

2. L-Tyrosine:oxygen oxidoreductase (deaminating), EC 1.4.3.2
   H(+) + H2O + dioxygen + L-tyrosine zwitterion <-> H(+) + NH4(+) + 3-(4-hydroxyphenyl)pyruvate + hydrogen peroxide  (intracellular)
   Genes: HIB_06000 or HIB_13230 or HIB_17970

3. L-tyrosine:pyruvate aminotransferase, EC 2.6.1.58
   pyruvate + L-tyrosine zwitterion <-> 3-(4-hydroxyphenyl)pyruvate + L-alanine zwitterion  (intracellular)
   Genes: HIB_06000 or HIB_13230 or HIB_17970

4. Succinate-semialdehyde:NADP+ oxidoreductase, EC 1.2.1.16, 1.2.1.79
   2 H(+) + succinate(2-) + NADPH <-> 4-oxobutanoate + H2O + NADP(+)  (intracellular)

5. Succinate-semialdehyde:NAD+ oxidoreductase, EC 1.2.1.16, 1.2.1.24
   2 H(+) + NADH(2-) + succinate(2-) <-> 4-oxobutanoate + H2O + NAD(+)  (intracellular)

6. 3,4-dihydroxyphenylethyleneglycol:NAD+ oxidoreductase, EC 1.1.1.1
   3,4-dihydroxyphenylethyleneglycol + NAD(+) <-> H(+) + NADH(2-) + 3,4-dihydroxymandelaldehyde  (intracellular)
   Genes: HIB_02360 or MetaCyc_GHI0_252_MONOMER

7. 4-Hydroxyphenylethanol:NAD+ oxidoreductase, EC 1.1.1.1, 1.1.1.90
   H(+) + NADH(2-) + (4-hydroxyphenyl)acetaldehyde <-> 2-(4-hydroxyphenyl)ethanol + NAD(+)  (intracellular)
   Genes: MetaCyc_GHI0_252_MONOMER